BiGGr 562_60446: Arginine and proline metabolism
Organism: Escherichia coli (genome 562.60446)
38 reactions and 38 genes.
The model file names no subsystems; reactions are grouped by the subsystem or pathway that their identifiers have in BiGG, VMH, KEGG or MetaCyc, so a group may be only a fragment of its pathway.

1. acetylornithine deacetylase, EC 3.5.1.14, 3.5.1.16
   N(2)-acetyl-L-ornithine + water => acetate + L-ornithinium(1+)  (cytosol)
   Genes: IAJMOOJM_02508
   Rhea 15941

2. ornithine carbamoyltransferase
   carbamoyl phosphate(2-) + L-ornithinium(1+) <=> L-citrulline + hydron + hydrogenphosphate  (cytosol)
   Genes: IAJMOOJM_02203 or IAJMOOJM_02203
   Rhea 19513

3. argininosuccinate synthase, EC 6.3.4.5
   L-aspartate(1-) + ATP(4-) + L-citrulline => adenosine 5'-monophosphate(2-) + (N(omega)-L-arginino)succinate(1-) + hydron + diphosphate(3-)  (cytosol)
   Genes: IAJMOOJM_03360
   Rhea 10932

4. argininosuccinate lyase, EC 4.3.2.1
   (N(omega)-L-arginino)succinate(1-) <=> L-argininium(1+) + fumarate(2-)  (cytosol)
   Genes: IAJMOOJM_02505
   Rhea 24020

5. arginine decarboxylase, EC 4.1.1.19
   L-argininium(1+) + hydron => agmatinium(2+) + carbon dioxide  (cytosol)
   Genes: IAJMOOJM_02347
   Rhea 17641

6. agmatinase, EC 3.5.3.11
   agmatinium(2+) + water => 1,4-butanediammonium + carbamimidic acid  (cytosol)
   Genes: IAJMOOJM_03607
   Rhea 13929

7. Putrescine Transaminase, EC 2.6.1.29, 2.6.1.82
   2-oxoglutarate(2-) + 1,4-butanediammonium => 4-ammoniobutanal + L-glutamate(1-)  (cytosol)
   Genes: IAJMOOJM_03465
   Rhea 23816

8. Aminobutyraldehyde dehydrogenase, EC 1.2.1.-, 1.2.1.19, 1.2.1.3
   4-ammoniobutanal + water + NAD(1-) => gamma-aminobutyric acid + 2 hydron + NADH(2-)  (cytosol)
   Genes: IAJMOOJM_00648
   Rhea 19105

9. 4-aminobutyrate transaminase, EC 2.6.1.19
   gamma-aminobutyric acid + 2-oxoglutarate(2-) => L-glutamate(1-) + 4-oxobutanoate  (cytosol)
   Genes: IAJMOOJM_03896 or IAJMOOJM_00735
   Rhea 23352

10. acetylornithine transaminase, EC 2.6.1.11
   N(2)-acetyl-L-ornithine + 2-oxoglutarate(2-) <=> 2-acetamido-5-oxopentanoate + L-glutamate(1-)  (cytosol)
   Genes: IAJMOOJM_00364 or IAJMOOJM_03171 or IAJMOOJM_03896 or IAJMOOJM_00735
   Rhea 18049

11. N-acetyl-g-glutamyl-phosphate reductase, EC 1.2.1.38
   2-acetamido-5-oxopentanoate + NADP(3-) + hydrogenphosphate <=> N-acetyl-L-gamma-glutamyl phosphate(3-) + hydron + NADPH(4-)  (cytosol)
   Genes: IAJMOOJM_02507
   Rhea 21588

12. glutamate-5-semialdehyde dehydrogenase, EC 1.2.1.41
   L-gamma-glutamyl phosphate(2-) + hydron + NADPH(4-) => L-glutamic 5-semialdehyde zwitterion + NADP(3-) + hydrogenphosphate  (cytosol)
   Genes: IAJMOOJM_01804
   Rhea 19541

13. L-glutamate 5-semialdehyde dehydratase (spontaneous)
   L-glutamic 5-semialdehyde zwitterion => (S)-1-pyrroline-5-carboxylate + water + hydron  (cytosol)
   Genes: none (spontaneous)
   Rhea 28234

14. adenosylmethionine decarboxylase, EC 4.1.1.50
   (S)-S-adenosyl-L-methionine + hydron => S-adenosylmethioninaminium + carbon dioxide  (cytosol)
   Genes: IAJMOOJM_01966

15. spermidine synthase, EC 2.5.1.16
   S-adenosylmethioninaminium + 1,4-butanediammonium => 5'-S-methyl-5'-thioadenosine + hydron + spermidine(3+)  (cytosol)
   Genes: IAJMOOJM_01965
   Rhea 12721

16. methylthioadenosine nucleosidase, EC 3.2.2.16, 3.2.2.9
   5'-S-methyl-5'-thioadenosine + water => S-methyl-5-thio-D-ribofuranose + adenine  (cytosol)
   Genes: IAJMOOJM_01926
   Rhea 13617

17. pyrroline-5-carboxylate reductase, EC 1.5.1.2
   (S)-1-pyrroline-5-carboxylate + 2 hydron + NADPH(4-) => NADP(3-) + L-proline  (cytosol)
   Genes: IAJMOOJM_01715
   Rhea 14109

18. succinate-semialdehyde dehydrogenase (NADP), EC 1.2.1.16, 1.2.1.79
   water + NADP(3-) + 4-oxobutanoate => 2 hydron + NADPH(4-) + succinate(2-)  (cytosol)
   Genes: IAJMOOJM_00556 or IAJMOOJM_03897
   Rhea 13213

19. Succinylarginine dihydrolase, EC 3.5.3.23
   2 water + 2 hydron + N(2)-(3-carboxylatopropionyl)-L-arginine(1-) => carbon dioxide + 2 ammonium + N(2)-succinyl-L-ornithinate(1-)  (cytosol)
   Genes: IAJMOOJM_00367
   Rhea 19533

20. Succinylornithine transaminase, EC 2.6.1.81
   2-oxoglutarate(2-) + N(2)-succinyl-L-ornithinate(1-) => L-glutamate(1-) + N-succinyl-L-glutamic 5-semialdehyde(2-)  (cytosol)
   Genes: IAJMOOJM_00364
   Rhea 16953

21. glutamate 5-kinase, EC 2.7.2.11
   ATP(4-) + L-glutamate(1-) => ADP(3-) + L-gamma-glutamyl phosphate(2-)  (cytosol)
   Genes: IAJMOOJM_01805
   Rhea 14877

22. N-acetylglutamate synthase, EC 2.3.1.1
   acetyl-CoA(4-) + L-glutamate(1-) => N-acetyl-L-glutamate(2-) + coenzyme A(4-) + hydron  (cytosol)
   Genes: IAJMOOJM_03752
   Rhea 24292

23. acetylglutamate kinase, EC 2.7.2.8
   N-acetyl-L-glutamate(2-) + ATP(4-) => N-acetyl-L-gamma-glutamyl phosphate(3-) + ADP(3-)  (cytosol)
   Genes: IAJMOOJM_02506
   Rhea 14629

24. Ornithine Decarboxylase, EC 4.1.1.17
   hydron + L-ornithinium(1+) => carbon dioxide + 1,4-butanediammonium  (cytosol)
   Genes: IAJMOOJM_03580
   Rhea 22964

25. Succinylglutamic semialdehyde dehydrogenase, EC 1.2.1.71
   water + NAD(1-) + N-succinyl-L-glutamic 5-semialdehyde(2-) => 2 hydron + NADH(2-) + N-(3-carboxylatopropanoyl)-L-glutamate(3-)  (cytosol)
   Genes: IAJMOOJM_00366
   Rhea 10812

26. Succinylglutamate desuccinylase, EC 3.5.1.96
   water + N-(3-carboxylatopropanoyl)-L-glutamate(3-) => L-glutamate(1-) + succinate(2-)  (cytosol)
   Genes: IAJMOOJM_00368
   Rhea 15169

27. Proline dehydrogenase (q8)
   L-proline + ubiquinone-8 => (S)-1-pyrroline-5-carboxylate + hydron + ubiquinol-8  (cytosol)
   Genes: IAJMOOJM_01059

28. 1-pyrroline-5-carboxylate dehydrogenase, EC 1.2.1.88, 1.5.1.12
   (S)-1-pyrroline-5-carboxylate + 2 water + NAD(1-) => L-glutamate(1-) + hydron + NADH(2-)  (cytosol)
   Genes: IAJMOOJM_01059
   Rhea 16417

29. Glutathionylspermidine synthetase, EC 6.3.1.8, 6.3.1.9
   ATP(4-) + glutathionate(1-) + spermidine(3+) => ADP(3-) + glutathionylspermidinium(2+) + hydron + hydrogenphosphate  (cytosol)
   Genes: IAJMOOJM_03551
   Rhea 21272

30. Glutathionylspermidine amidase, EC 3.5.1.-, 3.5.1.78
   glutathionylspermidinium(2+) + water => glutathionate(1-) + spermidine(3+)  (cytosol)
   Genes: IAJMOOJM_03551
   Rhea 17173

31. Spermidine acetyltransferase, EC 2.3.1.57
   acetyl-CoA(4-) + spermidine(3+) => N(1)-acetylspermidinium(2+) + coenzyme A(4-) + hydron  (cytosol)
   Genes: IAJMOOJM_00532
   Rhea 28150

32. Spermidine acetyltransferase (N8), EC 2.3.1.57, 2.6.1.29
   acetyl-CoA(4-) + spermidine(3+) => coenzyme A(4-) + hydron + N(8)-acetylspermidinium(2+)  (cytosol)
   Genes: IAJMOOJM_00532
   Rhea 28270

33. aminopropylcadaverine synthase, EC 2.5.1, 2.5.1.16
   cadaverine(2+) + S-adenosylmethioninaminium => 5'-S-methyl-5'-thioadenosine + hydron + aminopropylcadaverine(3+)  (cytosol)
   Genes: IAJMOOJM_01965
   Rhea 33387

34. succinate-semialdehyde dehydrogenase (NAD), EC 1.2.1.16, 1.2.1.24
   water + NAD(1-) + 4-oxobutanoate => 2 hydron + NADH(2-) + succinate(2-)  (cytosol)
   Genes: IAJMOOJM_00556
   Rhea 13217

35. Arginine succinyltransferase, EC 2.3.1.109
   L-argininium(1+) + succinyl-CoA(5-) => coenzyme A(4-) + hydron + N(2)-(3-carboxylatopropionyl)-L-arginine(1-)  (cytosol)
   Genes: IAJMOOJM_00365
   Rhea 15185

36. carbamoyl-phosphate synthase (glutamine-hydrolysing), EC 6.3.5.5
   2 ATP(4-) + L-glutamine + water + hydrogencarbonate => 2 ADP(3-) + carbamoyl phosphate(2-) + L-glutamate(1-) + 2 hydron + hydrogenphosphate  (cytosol)
   Genes: IAJMOOJM_02043 and IAJMOOJM_02042
   Rhea 18633

37. arginine decarboxylase, EC 4.1.1.19
   L-argininium(1+) + hydron => agmatinium(2+) + carbon dioxide  (periplasm)
   Genes: IAJMOOJM_03605
   Rhea 17641

38. aminopeptidase (pro-gly)
   water + L-prolinylglycine zwitterion => glycine + L-proline  (cytosol)
   Genes: IAJMOOJM_04000 or IAJMOOJM_01132 or IAJMOOJM_02197 or IAJMOOJM_01810
   Rhea 28799